Cardiolipin Biosynthesis CL(14:0/15:0/i-17:0/18:2(9Z,11Z)) (SMP0199587, PW201280)

Organism: Homo sapiens
Category: Metabolite Pathway / Metabolic

Description
Cardiolipin (CL) is an important component of the inner mitochondrial membrane where it constitutes about 20% of the total lipid composition. It is essential for the optimal function of numerous enzymes that are involved in mitochondrial energy metabolism (Wikipedia). Cardiolipin biosynthesis occurs mainly in the mitochondria, but there also exists an alternative synthesis route for CDP-diacylglycerol that takes place in the endoplasmic reticulum. This second route may supplement this pathway. All membrane-localized enzymes are coloured dark green in the image. First, dihydroxyacetone phosphate (or glycerone phosphate) from glycolysis is used by the cytosolic enzyme glycerol-3-phosphate dehydrogenase [NAD(+)] to synthesize sn-glycerol 3-phosphate. Second, the mitochondrial outer membrane enzyme glycerol-3-phosphate acyltransferase esterifies an acyl-group to the sn-1 position of sn-glycerol 3-phosphate to form 1-acyl-sn-glycerol 3-phosphate (lysophosphatidic acid or LPA). Third, the enzyme 1-acyl-sn-glycerol-3-phosphate acyltransferase converts LPA into phosphatidic acid (PA or 1,2-diacyl-sn-glycerol 3-phosphate) by esterifying an acyl-group to the sn-2 position of the glycerol backbone. PA is then transferred to the inner mitochondrial membrane to continue cardiolipin synthesis. Fourth, magnesium-dependent phosphatidate cytidylyltransferase catalyzes the conversion of PA into CDP-diacylglycerol. Fifth, CDP-diacylglycerol--glycerol-3-phosphate 3-phosphatidyltransferase synthesizes phosphatidylglycerophosphate (PGP). Sixth, phosphatidylglycerophosphatase and protein-tyrosine phosphatase dephosphorylates PGP to form phosphatidylglycerol (PG). Last, cardiolipin synthase catalyzes the synthesis of cardiolipin by transferring a phosphatidyl group from a second CDP-diacylglycerol to PG. It requires a divalent metal cation cofactor.

Reactions among these elements
1. Dihydroxyacetone phosphate + NADH => Glycerol 3-phosphate + NAD; catalyst: Glycerol-3-phosphate dehydrogenase [NAD(+)], cytoplasmic (GPD1)
2. CDP-DG(14:0/15:0) + Glycerol 3-phosphate => PGP(14:0/15:0) + Cytidine monophosphate; catalyst: CDP-diacylglycerol--glycerol-3-phosphate 3-phosphatidyltransferase, mitochondrial
3. Tetradecanoyl-CoA  + Glycerol 3-phosphate => Coenzyme A + LysoPA(14:0/0:0); catalyst: Glycerol-3-phosphate acyltransferase (GPAM), glycerol-3-phosphate acyltransferase
4. LysoPA(14:0/0:0) + Pentadecanoyl-CoA => Coenzyme A + PA(14:0/15:0); catalyst: 1-Acyl-sn-glycerol-3-phosphate acyltransferase epsilon

Proteins
Glycerol-3-phosphate dehydrogenase [NAD(+)], cytoplasmic (GPD1, P21695); 1-Acyl-sn-glycerol-3-phosphate acyltransferase epsilon (AGPAT5, Q9NUQ2); Phosphatidate cytidylyltransferase 2 (CDS2, O95674); CDP-diacylglycerol--glycerol-3-phosphate 3-phosphatidyltransferase, mitochondrial (PGS1, Q32NB8); Phosphatidylglycerophosphatase and protein-tyrosine phosphatase 1 (PTPMT1, Q8WUK0); Cardiolipin synthase (CRLS1, Q9UJA2); Glycerol-3-phosphate acyltransferase

Genes in the diagram
GPAM

Metabolites
CDP-DG(14:0/15:0); CDP-DG(i-17:0/18:2(9Z,11Z)); Coenzyme A; Cytidine monophosphate; Cytidine triphosphate; Dihydroxyacetone phosphate; Glycerol 3-phosphate; Hydrogen Ion; LysoPA(14:0/0:0); NAD; NADH; PA(14:0/15:0); Pentadecanoyl-CoA; PG(16:0/16:0); PGP(14:0/15:0); Phosphate; Pyrophosphate; Tetradecanoyl-CoA ; Water

References
PMID 16678169, PMID 21173190, PMID 22409430, PMID 16460752, PMID 24549054, PMID 7772607, PMID 14702039, PMID 17974005